Galactose metabolism in Nigerium massiliense SIT5
Subsystem of EMBL GEMs Nigerium massiliense SIT5, a genome-scale metabolic model of Nigerium massiliense SIT5. It holds 3 reactions and 1 gene.
The model file names no subsystems; reactions are grouped by the subsystem or pathway that their identifiers have in BiGG, VMH, KEGG or MetaCyc, so a group may be only a fragment of its pathway.

1. Galactose 1 phosphate uridylyltransferase (GALT), EC 2.7.7.64
   Alpha-D-Galactose 1-phosphate + H+ + UTP ⇌ Diphosphate + UDPgalactose  (cytosol)
   Genes: WP_040159496.1

2. Beta-glucuronidase (tryptophanyl) (GLCAASE3)
   H2O + Tryptophanyl-beta-D-glucuronide → D-Glucuronate + H+ + L-Tryptophan  (cytosol)

3. Glucuronosyltransferase (tryptophanyl) (GLCURT)
   L-Tryptophan + UDP-D-glucuronate ⇌ UDP + Tryptophanyl-beta-D-glucuronide  (cytosol)